One subsystem of Caulo_base (Unsaif/metabolic_modelling_advancements), a genome-scale metabolic model of an organism or community that the file does not name: 30 reactions and 29 genes.
The model file names no subsystems; reactions are grouped by the subsystem or pathway that their identifiers have in BiGG, VMH, KEGG or MetaCyc, so a group may be only a fragment of its pathway.

1. 4-aminobutyrate transaminase, EC 2.6.1.19
   4-Aminobutanoate + 2-Oxoglutarate -> L-Glutamate + Succinic semialdehyde  (cytosol)
   Genes: YP_002517699.1 or YP_002518614.1

2. N-acetylglutamate synthase, EC 2.3.1.1
   Acetyl-CoA + L-Glutamate -> N-Acetyl-L-glutamate + CoA + H+  (cytosol)
   Genes: YP_002518535.3

3. Acetylglutamate kinase, EC 2.7.2.8
   N-Acetyl-L-glutamate + ATP -> N-Acetyl-L-glutamyl 5-phosphate + ADP  (cytosol)
   Genes: YP_002515660.1

4. N-acetyl-g-glutamyl-phosphate reductase, EC 1.2.1.38
   N-Acetyl-L-glutamate 5-semialdehyde + NADP+ + Phosphate <-> N-Acetyl-L-glutamyl 5-phosphate + H+ + NADPH  (cytosol)
   Genes: YP_002516815.1

5. Acetylornithine transaminase, EC 2.6.1.11
   N2-Acetyl-L-ornithine + 2-Oxoglutarate <-> N-Acetyl-L-glutamate 5-semialdehyde + L-Glutamate  (cytosol)
   Genes: YP_002515993.1 or YP_002517699.1

6. N-acetylornithine deacetylase
   N-Acetyl-L-glutamate 5-semialdehyde + H2O -> Acetate + L-Glutamate 5-semialdehyde  (cytosol)
   Genes: YP_002519119.1

7. L-glutamate 5-semialdehyde dehydratase (spontaneous)
   L-Glutamate 5-semialdehyde -> 1-Pyrroline-5-carboxylate + H+ + H2O  (cytosol)
   Genes: none (spontaneous)

8. 1-pyrroline-5-carboxylate dehydrogenase, EC 1.5.1.12
   1-Pyrroline-5-carboxylate + 2 H2O + NAD+ -> L-Glutamate + H+ + NADH  (cytosol)
   Genes: YP_002516219.1

9. Glutamate 5-kinase, EC 2.7.2.11
   ATP + L-Glutamate -> ADP + L-Glutamate 5-phosphate  (cytosol)
   Genes: YP_002515691.1

10. Glutamate-5-semialdehyde dehydrogenase, EC 1.2.1.41
   L-Glutamate 5-phosphate + H+ + NADPH -> L-Glutamate 5-semialdehyde + NADP+ + Phosphate  (cytosol)
   Genes: YP_002518916.1

11. Pyrroline-5-carboxylate reductase, EC 1.5.1.2
   1-Pyrroline-5-carboxylate + 2 H+ + NADPH -> NADP+ + L-Proline  (cytosol)
   Genes: YP_002515901.1

12. Proline dehydrogenase, EC 1.5.99.8
   FAD + L-Proline -> 1-Pyrroline-5-carboxylate + FADH2 + H+  (cytosol)
   Genes: YP_002516219.1

13. Succinate-semialdehyde dehydrogenase (NAD), EC 1.2.1.24
   H2O + NAD+ + Succinic semialdehyde -> 2 H+ + NADH + Succinate  (cytosol)
   Genes: YP_002518615.1

14. Succinate-semialdehyde dehydrogenase (NADP), EC 1.2.1.79
   H2O + NADP+ + Succinic semialdehyde -> 2 H+ + NADPH + Succinate  (cytosol)
   Genes: YP_002515799.1 or YP_002518254.1 or YP_002518615.1

15. Acetylornithine deacetylase, EC 3.5.1.16
   N2-Acetyl-L-ornithine + H2O -> Acetate + Ornithine  (cytosol)
   Genes: YP_002519119.1

16. Ornithine carbamoyltransferase, EC 2.1.3.3
   Carbamoyl phosphate + Ornithine <-> L-Citrulline + H+ + Phosphate  (cytosol)
   Genes: YP_002517698.1

17. Argininosuccinate synthase, EC 6.3.4.5
   L-Aspartate + ATP + L-Citrulline -> AMP + N(omega)-(L-Arginino)succinate + H+ + Diphosphate  (cytosol)
   Genes: YP_002515503.1

18. Argininosuccinate lyase, EC 4.3.2.1
   N(omega)-(L-Arginino)succinate <-> L-Arginine + Fumarate  (cytosol)
   Genes: YP_002517667.1

19. Arginine succinyltransferase, EC 2.3.1.109
   L-Arginine + Succinyl-CoA -> CoA + H+ + N2-Succinyl-L-arginine  (cytosol)
   Genes: YP_002515990.1 or YP_002517051.1

20. Succinylarginine dihydrolase, EC 3.5.3.23
   2 H+ + 2 H2O + N2-Succinyl-L-arginine -> CO2 + 2 Ammonium + N2-Succinyl-L-ornithine  (cytosol)
   Genes: YP_002515993.1 or YP_002517053.1

21. Succinylornithine transaminase, EC 2.6.1.81
   2-Oxoglutarate + N2-Succinyl-L-ornithine -> L-Glutamate + N2-Succinyl-L-glutamate 5-semialdehyde  (cytosol)
   Genes: YP_002515993.1 or YP_002517053.1

22. Succinylglutamic semialdehyde dehydrogenase, EC 1.2.1.71
   H2O + NAD+ + N2-Succinyl-L-glutamate 5-semialdehyde -> 2 H+ + NADH + N2-Succinyl-L-glutamate  (cytosol)
   Genes: YP_002515991.1 or YP_002517052.1

23. Succinylglutamate desuccinylase, EC 3.5.1.96
   H2O + N2-Succinyl-L-glutamate -> L-Glutamate + Succinate  (cytosol)

24. Ornithine Decarboxylase, EC 4.1.1.17
   H+ + Ornithine -> CO2 + Putrescine  (cytosol)
   Genes: YP_002515740.1

25. Putrescine Transaminase, EC 2.6.1.82
   2-Oxoglutarate + Putrescine -> 4-Aminobutanal + L-Glutamate  (cytosol)

26. Ornithine transaminase, EC 2.6.1.13
   2-Oxoglutarate + Ornithine -> L-Glutamate + L-Glutamate 5-semialdehyde  (cytosol)
   Genes: YP_002515993.1

27. Aminopeptidase (pro-gly)
   H2O + L-Prolinylglycine -> Glycine + L-Proline  (cytosol)
   Genes: YP_002517136.1 or YP_002517939.1 or YP_002518405.1

28. Carbamoyl-phosphate synthase (glutamine-hydrolysing), EC 6.3.5.5
   2 ATP + L-Glutamine + H2O + Bicarbonate -> 2 ADP + Carbamoyl phosphate + L-Glutamate + 2 H+ + Phosphate  (cytosol)
   Genes: YP_002518298.1 or YP_002518367.1 or (YP_002518298.1 and YP_002518367.1)

29. Glutathionylspermidine amidase, EC 3.5.1.-, 3.5.1.78
   Glutathionylspermidine + H2O -> Reduced glutathione + Spermidine  (cytosol)
   Genes: YP_002517819.1

30. Glutathionylspermidine synthetase, EC 6.3.1.8, 6.3.1.9
   ATP + Reduced glutathione + Spermidine -> ADP + Glutathionylspermidine + H+ + Phosphate  (cytosol)
   Genes: YP_002517819.1

Genes: YP_002517699.1, YP_002518614.1, YP_002515660.1, YP_002518535.3, YP_002519119.1, YP_002515993.1, YP_002516815.1, YP_002517136.1, YP_002517939.1, YP_002518405.1, YP_002517667.1, YP_002515503.1, YP_002515990.1, YP_002517051.1, YP_002518298.1, YP_002518367.1, YP_002518916.1, YP_002515691.1, YP_002517819.1, YP_002517698.1, YP_002515740.1, YP_002516219.1, YP_002515901.1, YP_002517053.1, YP_002515991.1, YP_002517052.1, YP_002518615.1, YP_002515799.1, YP_002518254.1

Subsystem: Arginine and proline metabolism